A KEGG organism pathway
Organism: Maribacter cobaltidurans (Prokaryotes > Bacteria > Bacteroidota > Maribacter) (part 6 of 7)
Projected from a reference pathway through KEGG orthologs, so not all of it need apply to this organism.

Further reactions:
L-Methionine <=> Methanethiol. L-Methionine + H2O <=> Methanethiol + Ammonia + 2-Oxobutanoate (R00654, EC 4.4.1.11). Catalysed by methionine-gamma-lyase: CJ263_00005.
L-Methionine <=> L-Methionine S-oxide. L-Methionine + Thioredoxin disulfide + H2O <=> L-Methionine S-oxide + Thioredoxin (R02025, EC 1.8.4.14). Catalysed by L-methionine (R)-S-oxide reductase: CJ263_10845.
Cob(I)yrinate a,c diamide <=> Adenosyl cobyrinate a,c diamide. Cob(I)yrinate a,c diamide + ATP <=> Adenosyl cobyrinate a,c diamide + Triphosphate (R05220, EC 2.5.1.17). Catalysed by cob(I)alamin adenosyltransferase: CJ263_01670.
1-(5'-Phosphoribosyl)-5-amino-4-imidazolecarboxamide <=> 5-Amino-4-imidazolecarboxyamide. 1-(5'-Phosphoribosyl)-5-amino-4-imidazolecarboxamide + Diphosphate <=> 5-Amino-4-imidazolecarboxyamide + 5-Phospho-alpha-D-ribose 1-diphosphate (R04378, EC 2.4.2.7). Catalysed by adenine phosphoribosyltransferase: CJ263_02430.
Hypoxanthine <=> Deoxyinosine. Deoxyinosine + Orthophosphate <=> Hypoxanthine + 2-Deoxy-D-ribose 1-phosphate (R02748, EC 2.4.2.1). Catalysed by purine-nucleoside phosphorylase: CJ263_10640.
Dimethylallyl diphosphate <=> tRNA containing 6-isopentenyladenosine. Dimethylallyl diphosphate + tRNA adenine <=> Diphosphate + tRNA containing 6-isopentenyladenosine (R01122, EC 2.5.1.75). Catalysed by tRNA dimethylallyltransferase: CJ263_18220.
3-Methyl-2-oxobutanoic acid <=> [Dihydrolipoyllysine-residue (2-methylpropanoyl)transferase] S-(2-methylpropanoyl)dihydrolipoyllysine. 3-Methyl-2-oxobutanoic acid + Enzyme N6-(lipoyl)lysine <=> [Dihydrolipoyllysine-residue (2-methylpropanoyl)transferase] S-(2-methylpropanoyl)dihydrolipoyllysine + CO2 (R01701, EC 1.2.4.4). Catalysed by 2-oxoisovalerate dehydrogenase E1 component: CJ263_18610.
2-Oxobutanoate <=> 2-(alpha-Hydroxypropyl)thiamine diphosphate. 2-Oxobutanoate + Thiamin diphosphate <=> 2-(alpha-Hydroxypropyl)thiamine diphosphate + CO2 (R10996, EC 1.2.4.4). Catalysed by 2-oxoisovalerate dehydrogenase E1 component: CJ263_18610.
2-(alpha-Hydroxypropyl)thiamine diphosphate <=> Enzyme N6-(S-propyldihydrolipoyl)lysine. 2-(alpha-Hydroxypropyl)thiamine diphosphate + Enzyme N6-(lipoyl)lysine <=> Enzyme N6-(S-propyldihydrolipoyl)lysine + Thiamin diphosphate (R10997, EC 1.2.4.4). Catalysed by 2-oxoisovalerate dehydrogenase E1 component: CJ263_18610.
(S)-3-Methyl-2-oxopentanoic acid <=> [Dihydrolipoyllysine-residue (2-methylpropanoyl)transferase] S-(2-methylbutanoyl)dihydrolipoyllysine. (S)-3-Methyl-2-oxopentanoic acid + Enzyme N6-(lipoyl)lysine <=> [Dihydrolipoyllysine-residue (2-methylpropanoyl)transferase] S-(2-methylbutanoyl)dihydrolipoyllysine + CO2 (R04225, EC 1.2.4.4). Catalysed by 2-oxoisovalerate dehydrogenase E1 component: CJ263_18610.
alpha-D-Glucose <=> D-Fructose (R00878, EC 5.3.1.5). Catalysed by xylose isomerase: xylA (CJ263_16510).
D-Fructose <=> D-Fructose 6-phosphate. ATP + D-Fructose <=> ADP + D-Fructose 6-phosphate (R00760, EC 2.7.1.4). Catalysed by fructokinase: CJ263_09110.
D-Fructose 1-phosphate <=> Glycerone phosphate. D-Fructose 1-phosphate <=> Glycerone phosphate + D-Glyceraldehyde (R02568, EC 4.1.2.13). Catalysed by fructose-bisphosphate aldolase, class II: CJ263_13730; fructose-bisphosphate aldolase, class I: CJ263_11955.
alpha-D-Glucose <=> beta-D-Glucose (R01602, EC 5.1.3.3). Catalysed by aldose 1-epimerase: CJ263_01775, CJ263_02670, CJ263_05450.
beta-D-Glucose <=> beta-D-Glucose 6-phosphate. Polyphosphate + beta-D-Glucose <=> Polyphosphate + beta-D-Glucose 6-phosphate (R02187, EC 2.7.1.63). Catalysed by polyphosphate glucokinase: CJ263_03000.
CTP <=> CMP. CTP + H2O <=> CMP + Diphosphate (R00515, EC 3.6.1.-). Catalysed by nucleoside triphosphate pyrophosphatase: maf (CJ263_19890).
CMP <=> Cytidine. CMP + H2O <=> Cytidine + Orthophosphate (R00511, EC 3.1.3.5). Catalysed by 5'-nucleotidase: CJ263_18140; 5'/3'-nucleotidase: CJ263_10790.
Cytidine <=> Uridine. Cytidine + H2O <=> Uridine + Ammonia (R01878, EC 3.5.4.5). Catalysed by cytidine deaminase: cdd (CJ263_12960).
Malonate <=> Malonyl-CoA. ATP + Malonate + CoA <=> AMP + Diphosphate + Malonyl-CoA (R12300, EC 6.2.1.76, 6.2.1.-). Catalysed by malonyl-CoA/methylmalonyl-CoA synthetase: CJ263_08435.
CMP <=> Cytidine. ATP + Cytidine <=> ADP + CMP (R00513, EC 2.7.1.48). Catalysed by uridine kinase: CJ263_00820.
CMP <=> Cytidine. UTP + Cytidine <=> UDP + CMP (R00516). Catalysed by uridine kinase: CJ263_00820.
CMP <=> Cytidine. GTP + Cytidine <=> GDP + CMP (R00517, EC 2.7.1.48). Catalysed by uridine kinase: CJ263_00820.
CMP <=> Cytidine. dATP + Cytidine <=> dADP + CMP (R01548). Catalysed by uridine kinase: CJ263_00820.
CMP <=> Cytidine. dGTP + Cytidine <=> dGDP + CMP (R02091). Catalysed by uridine kinase: CJ263_00820.
CMP <=> Cytidine. dCTP + Cytidine <=> dCDP + CMP (R02371). Catalysed by uridine kinase: CJ263_00820.
CMP <=> Cytidine. dUTP + Cytidine <=> dUDP + CMP (R02372). Catalysed by uridine kinase: CJ263_00820.
CDP <=> CMP. ATP + CMP <=> ADP + CDP (R00512, EC 2.7.4.25). Catalysed by CMP/dCMP kinase: CJ263_15000.
dUMP <=> dCMP. dCMP + H2O <=> dUMP + Ammonia (R01663, EC 3.5.4.12). Catalysed by dCMP deaminase: CJ263_07240.
D-Lysine <=> 6-Amino-2-oxohexanoate. D-Lysine + 2-Oxo acid <=> 6-Amino-2-oxohexanoate + D-Amino acid (R02851, EC 2.6.1.21). Catalysed by D-alanine transaminase: CJ263_19475.
L-Serine <=> Dehydroalanine. L-Serine <=> Dehydroalanine + H2O (R00590, EC 4.3.1.17). Catalysed by L-serine dehydratase: CJ263_00460.
L-Serine <=> L-Cysteine. L-Serine + Hydrogen sulfide <=> L-Cysteine + H2O (R00891, EC 4.2.1.22). Catalysed by cystathionine beta-synthase: CJ263_00225.
L-Serine <=> 5,10-Methylenetetrahydromethanopterin. L-Serine + 5,6,7,8-Tetrahydromethanopterin <=> 5,10-Methylenetetrahydromethanopterin + Glycine + H2O (R09099, EC 2.1.2.1). Catalysed by glycine hydroxymethyltransferase: glyA.
D-Glycerate <=> 2-Hydroxy-3-oxopropanoate. D-Glycerate + NAD+ <=> 2-Hydroxy-3-oxopropanoate + NADH + H+ (R01745, EC 1.1.1.60). Catalysed by 2-hydroxy-3-oxopropionate reductase: CJ263_12925.
D-Glycerate <=> 2-Hydroxy-3-oxopropanoate. D-Glycerate + NADP+ <=> 2-Hydroxy-3-oxopropanoate + NADPH + H+ (R01747, EC 1.1.1.60). Catalysed by 2-hydroxy-3-oxopropionate reductase: CJ263_12925.
Chitobiose <=> N-Acetyl-D-glucosamine. Chitobiose + H2O <=> 2 N-Acetyl-D-glucosamine (R00022, EC 3.2.1.52). Catalysed by beta-N-acetylhexosaminidase: CJ263_00645, CJ263_00790; hexosaminidase: CJ263_01895, CJ263_06755.
Uroporphyrinogen I <=> Coproporphyrinogen I. Uroporphyrinogen I <=> Coproporphyrinogen I + 4 CO2 (R04972, EC 4.1.1.37). Catalysed by uroporphyrinogen decarboxylase: hemE.
Protoporphyrin <=> Magnesium protoporphyrin. ATP + Protoporphyrin + Magnesium cation + H2O <=> ADP + Orthophosphate + Magnesium protoporphyrin + 2 H+ (R03877, EC 6.6.1.1). Catalysed by magnesium chelatase subunit I: CJ263_19190.
Heme <=> Heme O. Heme + H2O + trans,trans-Farnesyl diphosphate <=> Heme O + Diphosphate (R07411, EC 2.5.1.141). Catalysed by heme o synthase: cyoE (CJ263_04170).
Heme O <=> Heme A. Heme O + H2O + 2 Acceptor <=> Heme A + 2 Reduced acceptor (R07412, EC 1.17.99.9). Catalysed by heme a synthase: CJ263_01950.
Hydroxyproline <=> L-1-Pyrroline-3-hydroxy-5-carboxylate. Hydroxyproline + NAD+ <=> L-1-Pyrroline-3-hydroxy-5-carboxylate + NADH + H+ (R03291, EC 1.5.1.2). Catalysed by pyrroline-5-carboxylate reductase: proC, CJ263_11015.
Hydroxyproline <=> L-1-Pyrroline-3-hydroxy-5-carboxylate. Hydroxyproline + NADP+ <=> L-1-Pyrroline-3-hydroxy-5-carboxylate + NADPH + H+ (R03293, EC 1.5.1.2). Catalysed by pyrroline-5-carboxylate reductase: proC, CJ263_11015.
alpha-D-Ribose 1-phosphate <=> D-Ribose 5-phosphate (R01057, EC 5.4.2.2). Catalysed by phosphoglucomutase: CJ263_17605.
UMP <=> UTP. UTP + H2O <=> UMP + Diphosphate (R00662, EC 3.6.1.-). Catalysed by nucleoside triphosphate pyrophosphatase: maf.
UMP <=> Uridine. UMP + H2O <=> Uridine + Orthophosphate (R00963, EC 3.1.3.5). Catalysed by 5'-nucleotidase: CJ263_18140; 5'/3'-nucleotidase: CJ263_10790.
UMP <=> Uracil. UMP + Diphosphate <=> Uracil + 5-Phospho-alpha-D-ribose 1-diphosphate (R00966, EC 2.4.2.9). Catalysed by pyrimidine operon attenuation protein / uracil phosphoribosyltransferase: CJ263_01320, CJ263_15015.
UMP <=> Uridine. UTP + Uridine <=> UDP + UMP (R00967). Catalysed by uridine kinase: CJ263_00820.
UMP <=> Uridine. GTP + Uridine <=> GDP + UMP (R00968, EC 2.7.1.48). Catalysed by uridine kinase: CJ263_00820.
UMP <=> Uridine. ITP + Uridine <=> IDP + UMP (R00970). Catalysed by uridine kinase: CJ263_00820.
UMP <=> Uridine. dGTP + Uridine <=> dGDP + UMP (R01880). Catalysed by uridine kinase: CJ263_00820.
UMP <=> Uridine. dTTP + Uridine <=> dTDP + UMP (R02097). Catalysed by uridine kinase: CJ263_00820.
UMP <=> Uridine. dCTP + Uridine <=> dCDP + UMP (R02327). Catalysed by uridine kinase: CJ263_00820.
UMP <=> Uridine. dUTP + Uridine <=> dUDP + UMP (R02332). Catalysed by uridine kinase: CJ263_00820.
Thiamin diphosphate <=> Thiamin monophosphate. Thiamin diphosphate + H2O <=> Thiamin monophosphate + Orthophosphate (R00615, EC 3.6.1.-). Catalysed by ribosome biogenesis GTPase / thiamine phosphate phosphatase: rsgA.
Thiamin diphosphate <=> Thiamin triphosphate. Thiamin diphosphate + ADP <=> Thiamin triphosphate + AMP (R11319, EC 2.7.4.3). Catalysed by adenylate kinase: CJ263_03785.
Menaquinone <=> Menaquinol. Menaquinone + H+ + NADH <=> Menaquinol + NAD+ (R02964, EC 1.6.5.2). Catalysed by NAD(P)H dehydrogenase (quinone): CJ263_15295.
4-Hydroxybenzoate <=> 3,4-Dihydroxybenzoate. 4-Hydroxybenzoate + Oxygen + NADPH + H+ <=> 3,4-Dihydroxybenzoate + NADP+ + H2O (R01298, EC 1.14.13.2). Catalysed by p-hydroxybenzoate 3-monooxygenase: CJ263_16445.
2-Polyprenyl-6-methoxy-1,4-benzoquinone <=> 2-Polyprenyl-3-methyl-6-methoxy-1,4-benzoquinone. 2-Polyprenyl-6-methoxy-1,4-benzoquinone + S-Adenosyl-L-methionine <=> 2-Polyprenyl-3-methyl-6-methoxy-1,4-benzoquinone + S-Adenosyl-L-homocysteine (R08774). Catalysed by demethylmenaquinone methyltransferase / 2-methoxy-6-polyprenyl-1,4-benzoquinol methylase: CJ263_13750.
Links Ubiquinol and Ubiquinone. 2 Ubiquinol + Oxygen + 4 H+ <=> 2 Ubiquinone + 2 H2O + 4 H+ (R11325, EC 7.1.1.7). Catalysed by cytochrome bd ubiquinol oxidase subunit I: CJ263_16665; cytochrome bd ubiquinol oxidase subunit II: cydB (CJ263_16660).
meso-2,6-Diaminoheptanedioate <=> UDP-N-acetylmuramoyl-L-alanyl-gamma-D-glutamyl-meso-2,6-diaminopimelate. ATP + UDP-N-acetylmuramoyl-L-alanyl-D-glutamate + meso-2,6-Diaminoheptanedioate <=> ADP + Orthophosphate + UDP-N-acetylmuramoyl-L-alanyl-gamma-D-glutamyl-meso-2,6-diaminopimelate (R02788, EC 6.3.2.13). Catalysed by UDP-N-acetylmuramoyl-L-alanyl-D-glutamate--2,6-diaminopimelate ligase: CJ263_13490.
UDP-N-acetylmuramoyl-L-alanyl-gamma-D-glutamyl-meso-2,6-diaminopimelate <=> UDP-N-acetylmuramoyl-L-alanyl-D-glutamyl-6-carboxy-L-lysyl-D-alanyl-D-alanine. ATP + UDP-N-acetylmuramoyl-L-alanyl-gamma-D-glutamyl-meso-2,6-diaminopimelate + D-Alanyl-D-alanine <=> ADP + Orthophosphate + UDP-N-acetylmuramoyl-L-alanyl-D-glutamyl-6-carboxy-L-lysyl-D-alanyl-D-alanine (R04617, EC 6.3.2.10). Catalysed by UDP-N-acetylmuramoyl-tripeptide--D-alanyl-D-alanine ligase: CJ263_12945.
UDP-N-acetylmuramoyl-L-alanyl-D-glutamyl-6-carboxy-L-lysyl-D-alanyl-D-alanine <=> Undecaprenyl-diphospho-N-acetylmuramoyl-L-alanyl-D-glutamyl-meso-2,6-diaminopimeloyl-D-alanyl-D-alanine. UDP-N-acetylmuramoyl-L-alanyl-D-glutamyl-6-carboxy-L-lysyl-D-alanyl-D-alanine + di-trans,poly-cis-Undecaprenyl phosphate <=> UMP + Undecaprenyl-diphospho-N-acetylmuramoyl-L-alanyl-D-glutamyl-meso-2,6-diaminopimeloyl-D-alanyl-D-alanine (R05630, EC 2.7.8.13). Catalysed by phospho-N-acetylmuramoyl-pentapeptide-transferase: CJ263_13495.
Undecaprenyl-diphospho-N-acetylmuramoyl-L-alanyl-D-glutamyl-meso-2,6-diaminopimeloyl-D-alanyl-D-alanine <=> Undecaprenyl-diphospho-N-acetylmuramoyl-(N-acetylglucosamine)-L-alanyl-D-glutamyl-meso-2,6-diaminopimeloyl-D-alanyl-D-alanine. Undecaprenyl-diphospho-N-acetylmuramoyl-L-alanyl-D-glutamyl-meso-2,6-diaminopimeloyl-D-alanyl-D-alanine + UDP-N-acetyl-alpha-D-glucosamine <=> Undecaprenyl-diphospho-N-acetylmuramoyl-(N-acetylglucosamine)-L-alanyl-D-glutamyl-meso-2,6-diaminopimeloyl-D-alanyl-D-alanine + UDP (R05032, EC 2.4.1.227). Catalysed by UDP-N-acetylglucosamine--N-acetylmuramyl-(pentapeptide) pyrophosphoryl-undecaprenol N-acetylglucosamine transferase: murG (CJ263_13510).
Sucrose <=> D-Glucose + D-Fructose. Sucrose + H2O <=> D-Fructose + D-Glucose (R00801, EC 3.2.1.20). Catalysed by alpha-glucosidase: CJ263_14955.
Sucrose <=> D-Fructose. Sucrose + Amylose <=> D-Fructose + Amylose (R01823, EC 2.4.1.4). Catalysed by amylosucrase: CJ263_09105.
alpha,alpha-Trehalose <=> D-Glucose. alpha,alpha-Trehalose + H2O <=> 2 D-Glucose (R00010, EC 3.2.1.28). Catalysed by alpha,alpha-trehalase: CJ263_17525.
UDP-glucose <=> alpha,alpha'-Trehalose 6-phosphate. UDP-glucose + alpha-D-Glucose 6-phosphate <=> UDP + alpha,alpha'-Trehalose 6-phosphate (R02737, EC 2.4.1.15). Catalysed by trehalose 6-phosphate synthase/phosphatase: CJ263_17520.
alpha,alpha'-Trehalose 6-phosphate <=> alpha,alpha-Trehalose. alpha,alpha'-Trehalose 6-phosphate + H2O <=> alpha,alpha-Trehalose + Orthophosphate (R02778, EC 3.1.3.12). Catalysed by trehalose 6-phosphate synthase/phosphatase: CJ263_17520.
Cellobiose <=> D-Glucose. Cellobiose + H2O <=> 2 D-Glucose (R00306, EC 3.2.1.21). Catalysed by beta-glucosidase: CJ263_06745; beta-glucosidase: CJ263_05315.
Cellodextrin <=> Cellobiose. Cellodextrin + (n-2) H2O <=> (n-2) D-Glucose + Cellobiose (R02887, EC 3.2.1.21). Catalysed by beta-glucosidase: CJ263_06745; beta-glucosidase: CJ263_05315.
beta-D-Glucoside <=> D-Glucose. beta-D-Glucoside + H2O <=> D-Glucose + ROH (R03527, EC 3.2.1.21). Catalysed by beta-glucosidase: CJ263_06745; beta-glucosidase: CJ263_05315.
L-Arabinose <=> L-Ribulose (R01761, EC 5.3.1.4). Catalysed by L-arabinose isomerase: CJ263_02675.
O-Succinyl-L-homoserine <=> L-Homocysteine. O-Succinyl-L-homoserine + Hydrogen sulfide <=> L-Homocysteine + Succinate (R01288, EC 2.5.1.-). Catalysed by O-succinylhomoserine sulfhydrylase: CJ263_13145.
Toluate <=> cis-1,2-Dihydroxy-4-methylcyclohexa-3,5-diene-1-carboxylate. Toluate + Oxygen + NADPH + H+ <=> cis-1,2-Dihydroxy-4-methylcyclohexa-3,5-diene-1-carboxylate + NADP+ (R05291, EC 1.14.12.-). Catalysed by benzoate/toluate 1,2-dioxygenase reductase component: CJ263_19460.
(Indol-3-yl)acetamide <=> Indole-3-acetate. (Indol-3-yl)acetamide + H2O <=> Indole-3-acetate + Ammonia (R03096, EC 3.5.1.4). Catalysed by amidase: CJ263_14645.
L-Formylkynurenine <=> Formylanthranilate. L-Formylkynurenine + H2O <=> Formylanthranilate + L-Alanine (R03936, EC 3.7.1.3). Catalysed by kynureninase: kynU.
Anthranilate <=> L-Kynurenine. L-Kynurenine + H2O <=> Anthranilate + L-Alanine (R00987, EC 3.7.1.3). Catalysed by kynureninase: kynU.
3-Hydroxyanthranilate <=> Cinnavalininate. 2 3-Hydroxyanthranilate + 4 Oxygen <=> Cinnavalininate + 2 Superoxide + 2 Hydrogen peroxide + 2 H+ (R02670, EC 1.11.1.21). Catalysed by catalase-peroxidase: katG.
Nicotinate D-ribonucleotide <=> Nicotinate D-ribonucleoside. Nicotinate D-ribonucleotide + H2O <=> Nicotinate D-ribonucleoside + Orthophosphate (R03346, EC 3.1.3.5). Catalysed by 5'-nucleotidase: CJ263_18140; 5'/3'-nucleotidase: CJ263_10790.
Nicotinate D-ribonucleoside <=> Nicotinate. Nicotinate D-ribonucleoside + Orthophosphate <=> Nicotinate + alpha-D-Ribose 1-phosphate + H+ (R02295, EC 2.4.2.1). Catalysed by purine-nucleoside phosphorylase: CJ263_10640.
NAD+ <=> NADP+. ATP + NAD+ <=> ADP + NADP+ (R00104, EC 2.7.1.23). Catalysed by NAD+ kinase: CJ263_03870.
NAD+ <=> Nicotinamide. NAD+ + Histone N6-acetyl-L-lysine + H2O <=> Nicotinamide + Histone-L-lysine + O-Acetyl-ADP-ribose + H+ (R10633, EC 2.3.1.286). Catalysed by NAD-dependent protein deacetylase/lipoamidase: CJ263_17775.
NAD+ <=> Nicotinamide. NAD+ + Protein N6-acetyl-L-lysine + H2O <=> Nicotinamide + Protein lysine + O-Acetyl-ADP-ribose + H+ (R10634, EC 2.3.1.286). Catalysed by NAD-dependent protein deacetylase/lipoamidase: CJ263_17775.
dGDP <=> dGTP. dGTP + Pyruvate <=> dGDP + Phosphoenolpyruvate (R01858, EC 2.7.1.40). Catalysed by pyruvate kinase: pyk.
dGDP <=> dGMP. ATP + dGMP <=> ADP + dGDP (R02090, EC 2.7.4.8). Catalysed by guanylate kinase: CJ263_07140.
dCDP <=> dCMP. ATP + dCMP <=> ADP + dCDP (R01665, EC 2.7.4.25). Catalysed by CMP/dCMP kinase: CJ263_15000.
Links Enzyme N6-(lipoyl)lysine + 4-Methyl-2-oxopentanoate and [Dihydrolipoyllysine-residue (2-methylpropanoyl)transferase] S-(3-methylbutanoyl)dihydrolipoyllysine. 4-Methyl-2-oxopentanoate + Enzyme N6-(lipoyl)lysine <=> [Dihydrolipoyllysine-residue (2-methylpropanoyl)transferase] S-(3-methylbutanoyl)dihydrolipoyllysine + CO2 (R01702, EC 1.2.4.4). Catalysed by 2-oxoisovalerate dehydrogenase E1 component: CJ263_18610.
L-Alanine <=> Pyruvate. L-Alanine + NAD+ + H2O <=> Pyruvate + Ammonia + NADH + H+ (R00396, EC 1.4.1.1). Catalysed by alanine dehydrogenase: ald (CJ263_09975), CJ263_18915.
L-Alanine <=> D-Alanine (R00401, EC 5.1.1.1). Catalysed by alanine racemase: alr (CJ263_08765).
(1R,6S)-1,6-Dihydroxycyclohexa-2,4-diene-1-carboxylate <=> Benzoate. Benzoate + NADPH + H+ + Oxygen <=> (1R,6S)-1,6-Dihydroxycyclohexa-2,4-diene-1-carboxylate + NADP+ (R05622, EC 1.14.12.10). Catalysed by benzoate/toluate 1,2-dioxygenase reductase component: CJ263_19460.
4-Guanidinobutanamide <=> 4-Guanidinobutanoate. 4-Guanidinobutanamide + H2O <=> 4-Guanidinobutanoate + Ammonia (R03180, EC 3.5.1.4). Catalysed by amidase: CJ263_14645.
D-Arginine <=> 5-Guanidino-2-oxopentanoate. D-Arginine + 2-Oxo acid <=> 5-Guanidino-2-oxopentanoate + D-Amino acid (R02924, EC 2.6.1.21). Catalysed by D-alanine transaminase: CJ263_19475.
Indole <=> L-Tryptophan. L-Serine + Indole <=> L-Tryptophan + H2O (R00674, EC 4.2.1.20). Catalysed by tryptophan synthase alpha chain: CJ263_14225; tryptophan synthase beta chain: trpB.
Pyridoxal phosphate <=> Pyridoxamine phosphate. Pyridoxamine phosphate + H2O + Oxygen <=> Pyridoxal phosphate + Ammonia + Hydrogen peroxide (R00277, EC 1.4.3.5). Catalysed by pyridoxamine 5'-phosphate oxidase: CJ263_14705, pdxH.
D-Gluconic acid <=> D-Glucono-1,5-lactone. D-Glucono-1,5-lactone + H2O <=> D-Gluconic acid (R01519, EC 3.1.1.17). Catalysed by gluconolactonase: CJ263_01855, CJ263_04675.
D-Glucono-1,5-lactone <=> beta-D-Glucose. beta-D-Glucose + NAD+ <=> D-Glucono-1,5-lactone + NADH + H+ (R01520, EC 1.1.1.47). Catalysed by glucose 1-dehydrogenase: CJ263_06470.
D-Glucono-1,5-lactone <=> beta-D-Glucose. beta-D-Glucose + NADP+ <=> D-Glucono-1,5-lactone + NADPH + H+ (R01521, EC 1.1.1.47). Catalysed by glucose 1-dehydrogenase: CJ263_06470.
D-Glucono-1,5-lactone <=> D-Glucose. D-Glucose + Ubiquinone <=> D-Glucono-1,5-lactone + Ubiquinol (R06620, EC 1.1.5.2). Catalysed by quinoprotein glucose dehydrogenase: CJ263_04685, CJ263_08440, CJ263_14780.
D-Gluconic acid <=> 6-Phospho-D-gluconate. ATP + D-Gluconic acid <=> ADP + 6-Phospho-D-gluconate (R01737, EC 2.7.1.12). Catalysed by gluconokinase: CJ263_18215.
Tryptamine <=> Indole-3-acetaldehyde. Tryptamine + H2O + Oxygen <=> Indole-3-acetaldehyde + Ammonia + Hydrogen peroxide (R02173, EC 1.4.3.4). Catalysed by monoamine oxidase: CJ263_02540.
Thymine <=> Thymidine. Thymidine + Orthophosphate <=> Thymine + 2-Deoxy-D-ribose 1-phosphate (R01570, EC 2.4.2.4). Catalysed by thymidine phosphorylase: CJ263_11885.
Thymidine <=> dTMP. ATP + Thymidine <=> ADP + dTMP (R01567, EC 2.7.1.21). Catalysed by thymidine kinase: CJ263_08770.
dTTP <=> dTMP. dTTP + H2O <=> dTMP + Diphosphate (R11323, EC 3.6.1.-). Catalysed by nucleoside triphosphate pyrophosphatase: maf.
Thymidine <=> dTMP. dTMP + H2O <=> Thymidine + Orthophosphate (R01569, EC 3.1.3.5). Catalysed by 5'-nucleotidase: CJ263_18140; 5'/3'-nucleotidase: CJ263_10790.
7,8-Diaminononanoate <=> 8-Amino-7-(carboxyamino)nonanoate. 7,8-Diaminononanoate + CO2 <=> 8-Amino-7-(carboxyamino)nonanoate (R12933, EC 6.3.3.3). Catalysed by dethiobiotin synthetase: bioD.
3-Hydroxypimeloyl-CoA <=> 3-Oxopimeloyl-CoA. 3-Hydroxypimeloyl-CoA + NAD+ <=> 3-Oxopimeloyl-CoA + NADH + H+ (R05305, EC 1.1.1.35). Catalysed by 3-hydroxyacyl-CoA dehydrogenase: CJ263_17545.
3-Oxopimeloyl-CoA <=> Glutaryl-CoA. 3-Oxopimeloyl-CoA + CoA <=> Glutaryl-CoA + Acetyl-CoA (R05586, EC 2.3.1.16). Catalysed by acetyl-CoA acyltransferase: CJ263_17540.
Biotin <=> Biotinyl-5'-AMP. ATP + Biotin <=> Diphosphate + Biotinyl-5'-AMP (R01074, EC 6.3.4.15). Catalysed by BirA family transcriptional regulator, biotin operon repressor / biotin---[acetyl-CoA-carboxylase] ligase: CJ263_14135.
Biotinyl-5'-AMP <=> Holo-[carboxylase]. Biotinyl-5'-AMP + Apo-[carboxylase] <=> AMP + Holo-[carboxylase] (R05145, EC 6.3.4.15). Catalysed by BirA family transcriptional regulator, biotin operon repressor / biotin---[acetyl-CoA-carboxylase] ligase: CJ263_14135.
HCO3- <=> CO2. HCO3- + H+ <=> CO2 + H2O (R10092, EC 4.2.1.1). Catalysed by carbonic anhydrase: CJ263_09030, CJ263_09035; carbonic anhydrase: CJ263_04820.
Starch <=> Dextrin. Starch <=> Dextrin + Maltose (R02112, EC 3.2.1.1). Catalysed by alpha-amylase: CJ263_17795.
Maltodextrin <=> Maltose. Maltodextrin + H2O <=> Maltose (R11262, EC 3.2.1.1). Catalysed by alpha-amylase: CJ263_17795.
Maltose <=> D-Glucose. Maltose + H2O <=> 2 D-Glucose (R00028, EC 3.2.1.20). Catalysed by alpha-glucosidase: CJ263_14955.
Maltose <=> D-Glucose. Maltose + Orthophosphate <=> D-Glucose + beta-D-Glucose 1-phosphate (R01555, EC 2.4.1.8). Catalysed by maltose phosphorylase: CJ263_10410.
Tetrahydrobiopterin <=> 4a-Hydroxytetrahydrobiopterin. L-Phenylalanine + Tetrahydrobiopterin + Oxygen <=> L-Tyrosine + 4a-Hydroxytetrahydrobiopterin (R07211, EC 1.14.16.1). Catalysed by phenylalanine-4-hydroxylase: CJ263_12610.
4a-Hydroxytetrahydrobiopterin <=> Dihydrobiopterin. 4a-Hydroxytetrahydrobiopterin <=> Dihydrobiopterin + H2O (R04734, EC 4.2.1.96). Catalysed by 4a-hydroxytetrahydrobiopterin dehydratase: CJ263_15160.
Tetrahydrobiopterin <=> 7,8-Dihydrobiopterin. Tetrahydrobiopterin + NADP+ <=> 7,8-Dihydrobiopterin + NADPH + H+ (R11765, EC 1.5.1.3). Catalysed by dihydrofolate reductase: CJ263_13020.
O-Acetyl-L-serine <=> S-Sulfo-L-cysteine. O-Acetyl-L-serine + Thiosulfate <=> S-Sulfo-L-cysteine + Acetate (R03132, EC 2.5.1.144). Catalysed by S-sulfo-L-cysteine synthase (O-acetyl-L-serine-dependent): CJ263_19220.
Naringenin <=> Naringenin 7-O-beta-D-glucoside. Naringenin 7-O-beta-D-glucoside + H2O <=> Naringenin + beta-D-Glucose (R13081, EC 3.2.1.21). Catalysed by beta-glucosidase: CJ263_06745; beta-glucosidase: CJ263_05315.
Tyramine <=> 4-Hydroxyphenylacetaldehyde. Tyramine + H2O + Oxygen <=> 4-Hydroxyphenylacetaldehyde + Ammonia + Hydrogen peroxide (R02382, EC 1.4.3.4). Catalysed by monoamine oxidase: CJ263_02540.
L-2,4-Diaminobutanoate <=> 1,3-Diaminopropane. L-2,4-Diaminobutanoate <=> 1,3-Diaminopropane + CO2 (R07650, EC 4.1.1.86). Catalysed by L-2,4-diaminobutyrate decarboxylase: CJ263_17530.
(S)-4-Hydroxymandelonitrile <=> Dhurrin. Dhurrin + H2O <=> (S)-4-Hydroxymandelonitrile + beta-D-Glucose (R10035, EC 3.2.1.21). Catalysed by beta-glucosidase: CJ263_06745; beta-glucosidase: CJ263_05315.
L-Ribulose 5-phosphate <=> L-Ribulose. ATP + L-Ribulose <=> ADP + L-Ribulose 5-phosphate (R02439, EC 2.7.1.16). Catalysed by L-ribulokinase: CJ263_02685.
D-Galactaro-1,4-lactone <=> 5-Dehydro-4-deoxy-D-glucarate (R10847, EC 5.5.1.27). Catalysed by D-galactarolactone cycloisomerase: CJ263_06230.
Molybdoenzyme molybdenum cofactor <=> Guanylyl molybdenum cofactor. Molybdoenzyme molybdenum cofactor + GTP <=> Guanylyl molybdenum cofactor + Diphosphate (R11581, EC 2.7.7.77). Catalysed by molybdenum cofactor guanylyltransferase: CJ263_00975.
Molybdoenzyme molybdenum cofactor <=> Cytidylyl molybdenum cofactor. Molybdoenzyme molybdenum cofactor + CTP <=> Cytidylyl molybdenum cofactor + Diphosphate (R11582, EC 2.7.7.76). Catalysed by molybdenum cofactor cytidylyltransferase: CJ263_19365.
Dopamine <=> 3,4-Dihydroxyphenylacetaldehyde. Dopamine + H2O + Oxygen <=> 3,4-Dihydroxyphenylacetaldehyde + Ammonia + Hydrogen peroxide (R04300, EC 1.4.3.4). Catalysed by monoamine oxidase: CJ263_02540.
3-Methoxytyramine <=> 3-Methoxy-4-hydroxyphenylacetaldehyde. 3-Methoxytyramine + H2O + Oxygen <=> 3-Methoxy-4-hydroxyphenylacetaldehyde + Hydrogen peroxide + Ammonia (R04890, EC 1.4.3.4). Catalysed by monoamine oxidase: CJ263_02540.
5-Oxoproline <=> L-Glutamate. ATP + 5-Oxoproline + 2 H2O <=> ADP + Orthophosphate + L-Glutamate (R00251, EC 3.5.2.9). Catalysed by 5-oxoprolinase (ATP-hydrolysing) subunit A: CJ263_20745; 5-oxoprolinase (ATP-hydrolysing) subunit C: CJ263_20735.
Propanoate <=> Propanoyl-CoA. ATP + Propanoate + CoA <=> AMP + Diphosphate + Propanoyl-CoA (R00925, EC 6.2.1.1). Catalysed by acetyl-CoA synthetase: acs.
Propanoate <=> Propanoyl phosphate. ATP + Propanoate <=> ADP + Propanoyl phosphate (R01353, EC 2.7.2.1). Catalysed by acetate kinase: CJ263_11930.
D-Galactosamine 6-phosphate <=> D-Tagatose 6-phosphate. D-Galactosamine 6-phosphate + H2O <=> D-Tagatose 6-phosphate + Ammonia (R08365, EC 3.5.99.-). Catalysed by D-galactosamine 6-phosphate deaminase/isomerase: CJ263_02490.
D-Tagatose 6-phosphate <=> D-Tagatose 1,6-bisphosphate. D-Tagatose 6-phosphate + ATP <=> D-Tagatose 1,6-bisphosphate + ADP (R03236, EC 2.7.1.11, 2.7.1.144). Catalysed by 6-phosphofructokinase 1: pfkA; tagatose 6-phosphate kinase: CJ263_02570.
D-Tagatose 1,6-bisphosphate <=> D-Glyceraldehyde 3-phosphate. D-Tagatose 1,6-bisphosphate <=> Glycerone phosphate + D-Glyceraldehyde 3-phosphate (R01069, EC 4.1.2.40). Catalysed by tagatose 1,6-diphosphate aldolase GatY/KbaY: CJ263_02505.
D-Tagatose 6-phosphate <=> D-Tagatose 1,6-bisphosphate. CTP + D-Tagatose 6-phosphate <=> CDP + D-Tagatose 1,6-bisphosphate (R03237, EC 2.7.1.11). Catalysed by 6-phosphofructokinase 1: pfkA.
D-Tagatose 6-phosphate <=> D-Tagatose 1,6-bisphosphate. UTP + D-Tagatose 6-phosphate <=> UDP + D-Tagatose 1,6-bisphosphate (R03238, EC 2.7.1.11). Catalysed by 6-phosphofructokinase 1: pfkA.
D-Tagatose 6-phosphate <=> D-Tagatose 1,6-bisphosphate. ITP + D-Tagatose 6-phosphate <=> IDP + D-Tagatose 1,6-bisphosphate (R03239, EC 2.7.1.11). Catalysed by 6-phosphofructokinase 1: pfkA.
Agmatine <=> N-Carbamoylputrescine. Agmatine + H2O <=> N-Carbamoylputrescine + Ammonia (R01416, EC 3.5.3.12). Catalysed by agmatine deiminase: CJ263_10290.
N-Carbamoylputrescine <=> Putrescine. N-Carbamoylputrescine + H2O <=> Putrescine + CO2 + Ammonia (R01152, EC 3.5.1.53). Catalysed by N-carbamoylputrescine amidase: CJ263_10295.
Putrescine <=> N-Acetylputrescine. Acetyl-CoA + Putrescine <=> CoA + N-Acetylputrescine (R01154, EC 2.3.1.57). Catalysed by diamine N-acetyltransferase: CJ263_17970.
N1-(3-Aminopropyl)agmatine <=> Spermidine. N1-(3-Aminopropyl)agmatine + H2O <=> Spermidine + Urea (R10347, EC 3.5.3.24). Catalysed by N1-aminopropylagmatine ureohydrolase: speB.
L-Noradrenaline <=> 3,4-Dihydroxymandelaldehyde. L-Noradrenaline + H2O + Oxygen <=> 3,4-Dihydroxymandelaldehyde + Ammonia + Hydrogen peroxide (R02532, EC 1.4.3.4). Catalysed by monoamine oxidase: CJ263_02540.
3,4-Dihydroxymandelaldehyde <=> L-Adrenaline. L-Adrenaline + H2O + Oxygen <=> 3,4-Dihydroxymandelaldehyde + Methylamine + Hydrogen peroxide (R02919, EC 1.4.3.4). Catalysed by monoamine oxidase: CJ263_02540.
L-Metanephrine <=> 3-Methoxy-4-hydroxyphenylglycolaldehyde. L-Metanephrine + H2O + Oxygen <=> 3-Methoxy-4-hydroxyphenylglycolaldehyde + Hydrogen peroxide + Methylamine (R04894, EC 1.4.3.4). Catalysed by monoamine oxidase: CJ263_02540.
L-Normetanephrine <=> 3-Methoxy-4-hydroxyphenylglycolaldehyde. L-Normetanephrine + H2O + Oxygen <=> 3-Methoxy-4-hydroxyphenylglycolaldehyde + Ammonia + Hydrogen peroxide (R04893, EC 1.4.3.4). Catalysed by monoamine oxidase: CJ263_02540.
Creatinine <=> Creatine. Creatinine + H2O <=> Creatine (R01884, EC 3.5.2.10). Catalysed by creatinine amidohydrolase: CJ263_14100.
L-Glutamate 5-semialdehyde <=> L-Glutamate. L-Glutamate 5-semialdehyde + NAD+ + H2O <=> L-Glutamate + NADH + H+ (R00245, EC 1.2.1.88). Catalysed by 1-pyrroline-5-carboxylate dehydrogenase: pruA.
3'-Phosphoadenylyl sulfate <=> Adenylyl sulfate. 3'-Phosphoadenylyl sulfate + H2O <=> Adenylyl sulfate + Orthophosphate (R00508, EC 3.1.3.7). Catalysed by bifunctional oligoribonuclease and PAP phosphatase NrnA: CJ263_00920.
Parapyruvate <=> Pyruvate. Parapyruvate <=> 2 Pyruvate (R00008, EC 4.1.3.17). Catalysed by 4-hydroxy-4-methyl-2-oxoglutarate aldolase: CJ263_04640.
D-Galactose <=> D-Tagatose (R13545, EC 5.3.1.4). Catalysed by L-arabinose isomerase: CJ263_02675.
Arabinan <=> L-Arabinose. Arabinan + H2O <=> Arabinan + L-Arabinose (R01762, EC 3.2.1.55). Catalysed by alpha-L-arabinofuranosidase: CJ263_02695.
Raffinose <=> Sucrose. Raffinose + H2O <=> D-Galactose + Sucrose (R01103, EC 3.2.1.22). Catalysed by alpha-galactosidase: CJ263_02515.
Melibiose <=> D-Glucose. Melibiose + H2O <=> D-Galactose + D-Glucose (R01101, EC 3.2.1.22). Catalysed by alpha-galactosidase: CJ263_02515.

The pathway described above: Metabolic pathways - Maribacter cobaltidurans
KEGG pathway marb01100
